Pyrimidine metabolism in Parahaemophilus parainfluenzae
Subsystem of 729.347 (emmamglass/PATHGENN), a genome-scale metabolic model of Parahaemophilus parainfluenzae. It holds 69 reactions and 47 genes.
The model file names no subsystems; reactions are grouped by the subsystem or pathway that their identifiers have in BiGG, VMH, KEGG or MetaCyc, so a group may be only a fragment of its pathway.
Identifiers like hay:C3V42_01215 are KEGG genes, often of other species, which seem to stand in for this genome's matching genes.

- 3-Ureidopropanoate + H2O + 2 H+ → beta-Alanine + CO2 + NH3 in the cytosol. Beta-ureidopropionase (EC 3.5.1.6), encoded by hay:C3V42_01215.
- 3-Ureidoisobutyrate + H2O + 2 H+ → L-3-Amino-isobutyrate + CO2 + NH3 in the cytosol. 3-Ureidoisobutyrate amidohydrolase (EC 3.5.1.6), encoded by hay:C3V42_01215.
- Orotidylic acid + PPi + H+ ⇌ Orotate + PRPP in the cytosol. OPRT (EC 2.4.2.10), encoded by hpr:PARA_09290.
- Uracil + PRPP → PPi + H+ + UMP in the cytosol. UMP diphosphorylase (EC 2.4.2.9), encoded by hpr:PARA_05480 or hpr:PARA_00170.
- UMP + H2O → Uridine + Phosphate in the cytosol. Rxnqt-4150 (EC 3.1.3.5), encoded by bana:BARAN1_0251 or vpn:A21D_00711 or hip:CGSHiEE_04680 or hay:C3V42_06475 or hpr:PARA_12590 or hiw:NTHI477_00146 or hpr:PARA_07480.
- H2O + H+ + Cytidine ⇌ NH3 + Uridine in the cytosol. Cytidine Deaminase (EC 3.5.4.5), encoded by hpr:PARA_16250.
- Phosphate + Uridine ⇌ Uracil + Ribose 1-phosphate in the cytosol. Uridine:Phosphate Alpha-D-Ribosyltransferase (EC 2.4.2.2, 2.4.2.3), encoded by hpr:PARA_06210.
- Phosphate + Deoxyuridine ⇌ deoxyribose-1-phosphate + Uracil in the cytosol. deoxyuridine:orthophosphate 2-deoxy-D-ribosyltransferase (EC 2.4.2.1, 2.4.2.23, 2.4.2.3), encoded by hpr:PARA_06210 or hpr:PARA_07770.
- ITP + Uridine ⇌ H+ + IDP + UMP in the cytosol. ITP:uridine 5'-phosphotransferase (EC 2.7.1.48), encoded by hpr:PARA_13830.
- ITP + Cytidine ⇌ CMP + H+ + IDP in the cytosol. ITP:cytidine 5'-phosphotransferase (EC 2.7.1.48), encoded by hpr:PARA_13830.
- ATP + H+ + UMP ⇌ ADP + UDP in the cytosol. Ump Kinase (EC 2.7.4.14, 2.7.4.22, 2.7.4.4), encoded by hpr:PARA_10090 or hpr:PARA_14930.
- Uridine + dUTP ⇌ H+ + UMP + dUDP in the cytosol. dUTP:uridine 5'-phosphotransferase (EC 2.7.1.48), encoded by hpr:PARA_13830.
- dGTP + Uridine ⇌ H+ + UMP + dGDP in the cytosol. dGTP:uridine 5'-phosphotransferase (EC 2.7.1.48), encoded by hpr:PARA_13830.
- GTP + Uridine ⇌ GDP + H+ + UMP in the cytosol. GTP:uridine 5'-phosphotransferase (EC 2.7.1.48), encoded by hpr:PARA_13830.
- UTP + Uridine ⇌ UDP + H+ + UMP in the cytosol. UTP:uridine 5'-phosphotransferase (EC 2.7.1.48), encoded by hpr:PARA_13830.
- Uridine + dCTP ⇌ H+ + UMP + dCDP in the cytosol. dCTP:uridine 5'-phosphotransferase (EC 2.7.1.48), encoded by hpr:PARA_13830.
- Uridine + TTP ⇌ H+ + UMP + dTDP in the cytosol. dTTP:uridine 5'-phosphotransferase (EC 2.7.1.48), encoded by hpr:PARA_13830.
- ATP + Uridine ⇌ ADP + H+ + UMP in the cytosol. ATP:uridine 5'-phosphotransferase (EC 2.7.1.48), encoded by hpr:PARA_13830.
- dATP + Uridine ⇌ H+ + UMP + dADP in the cytosol. dATP:uridine 5'-phosphotransferase (EC 2.7.1.48), encoded by hpr:PARA_13830.
- dATP + Cytidine ⇌ CMP + H+ + dADP in the cytosol. dATP:cytidine 5'-phosphotransferase (EC 2.7.1.48), encoded by hpr:PARA_13830.
- ATP + H+ + dTMP ⇌ dTDP + ADP in the cytosol. Thymidylate Kinase (EC 2.7.4.12, 2.7.4.13, 2.7.4.9), encoded by hpr:PARA_05450.
- ATP + dTDP ⇌ TTP + ADP in the cytosol. Dtdp Phosphotransferase (EC 2.7.4.6), encoded by hpr:PARA_02700.
- TTP + Cytidine ⇌ CMP + H+ + dTDP in the cytosol. dTTP:cytidine 5'-phosphotransferase (EC 2.7.1.48), encoded by hpr:PARA_13830.
- dCDP + ATP ⇌ dCTP + ADP in the cytosol. Dcdp Phosphotransferase (EC 2.7.4.6), encoded by hpr:PARA_02700.
- dCTP + Cytidine ⇌ CMP + H+ + dCDP in the cytosol. dCTP:cytidine 5'-phosphotransferase (EC 2.7.1.48), encoded by hpr:PARA_13830.
- CDP + trdrd ⇌ H2O + dCDP + trdox in the cytosol. 2'-Deoxycytidine diphosphate:oxidized-thioredoxin 2'-oxidoreductase (EC 1.17.4.1), encoded by abra:BN85316640 or oat:OAN307_c37770 or hpr:PARA_18200 or hpr:PARA_18220.
- ATP + H+ + dCMP ⇌ ADP + dCDP in the cytosol. Cytidylate Kinase (EC 2.7.4.14, 2.7.4.25), encoded by hpr:PARA_14930.
- trdrd + UDP ⇌ trdox + H2O + dUDP in the cytosol. 2'-Deoxyuridine 5'-diphosphate:oxidized-thioredoxin (EC 1.17.4.1), encoded by abra:BN85316640 or oat:OAN307_c37770 or hpr:PARA_18200 or hpr:PARA_18220.
- ATP + H+ + dUMP ⇌ dUDP + ADP in the cytosol. ATP:dUMP phosphotransferase (EC 2.7.4.4, 2.7.4.9), encoded by hpr:PARA_05450.
- ATP + dUDP ⇌ ADP + dUTP in the cytosol. Dudp Phosphotransferase (EC 2.7.4.6), encoded by hpr:PARA_02700.
- dUTP + H2O → PPi + 2 H+ + dUMP in the cytosol. Dutp Pyrophosphatase (EC 3.6.1.19, 3.6.1.23), encoded by cst:CLOST_0588 or hpr:PARA_00720 or hpr:PARA_03100.
- dUMP + H2O → Deoxyuridine + Phosphate in the cytosol. 5'-Nucleotidase (Dump) (EC 3.1.3.5), encoded by bana:BARAN1_0251 or vpn:A21D_00711 or hip:CGSHiEE_04680 or hay:C3V42_06475 or hpr:PARA_12590 or hiw:NTHI477_00146 or hpr:PARA_19490 or hpr:PARA_07480.
- H2O + H+ + Deoxycytidine ⇌ NH3 + Deoxyuridine in the cytosol. Deoxycytidine aminohydrolase (EC 3.5.4.14, 3.5.4.5), encoded by hpr:PARA_16250.
- ATP + Deoxyuridine ⇌ ADP + H+ + dUMP in the cytosol. ATP:deoxyuridine 5'-phosphotransferase (EC 2.7.1.21), encoded by hpr:PARA_07960.
- 5-10-Methylenetetrahydrofolate + dUMP → Dihydrofolate + dTMP in the cytosol. 5,10-Methylenetetrahydrofolate:dUMP C-methyltransferase (EC 2.1.1.45), encoded by hpr:PARA_01030.
- dTMP + H2O → Thymidine + Phosphate in the cytosol. 5'-nucleotidase (dTMP) (EC 3.1.3.35, 3.1.3.5), encoded by bana:BARAN1_0251 or vpn:A21D_00711 or hip:CGSHiEE_04680 or hay:C3V42_06475 or hpr:PARA_12590 or hiw:NTHI477_00146 or hpr:PARA_19490 or hpr:PARA_07480.
- Thymidine + ATP ⇌ dTMP + ADP + H+ in the cytosol. ATP:thymidine 5'-phosphotransferase (EC 2.7.1.21), encoded by hpr:PARA_07960.
- dUTP + Cytidine ⇌ CMP + H+ + dUDP in the cytosol. dUTP:cytidine 5'-phosphotransferase (EC 2.7.1.48), encoded by hpr:PARA_13830.
- H2O + H+ + dCTP ⇌ NH3 + dUTP in the cytosol. Dctp Deaminase (EC 3.5.4.13), encoded by hpr:PARA_13820.
- NADPH + H+ + trdox ⇌ NADP + trdrd in the cytosol. Thioredoxin Reductase (Nadph) (EC 1.6.4.5, 1.8.1.9), encoded by sali:L593_11230 or hpr:PARA_12780 or goq:ACH46_10195 or halr:EFA46_010485.
- dGTP + Cytidine ⇌ CMP + H+ + dGDP in the cytosol. dGTP:cytidine 5'-phosphotransferase (EC 2.7.1.48), encoded by hpr:PARA_13830.
- S-Dihydroorotate + Chinone ⇌ Quinol + Orotate in the cytosol. (S)-dihydroorotate:quinone oxidoreductase (EC 1.3.5.2), encoded by hpr:PARA_16640.
- NAD + S-Dihydroorotate ⇌ NADH + H+ + Orotate in the cytosol. (S)-Dihydroorotate:Nad+ Oxidoreductase (EC 1.3.1.14, 1.3.3.2), encoded by sor:SOR_1205.
- H2O + CMP ⇌ Cytosine + alpha-D-Ribose 5-phosphate in the cytosol. Cytidine-5'-Monophosphate Phosphoribohydrolase (EC 3.2.2.10), encoded by mann:GM695_05425.
- H2O + H+ + Cytosine → NH3 + Uracil in the cytosol. Cytosine aminohydrolase (EC 3.5.4.1), encoded by bbay:A4V04_06110.
- dCMP + H2O → Deoxycytidine + Phosphate in the cytosol. 5'-Nucleotidase (Dcmp) (EC 3.1.3.-, 3.1.3.5), encoded by bana:BARAN1_0251 or vpn:A21D_00711 or hip:CGSHiEE_04680 or hay:C3V42_06475 or hpr:PARA_12590 or hiw:NTHI477_00146 or hpr:PARA_19490 or hpr:PARA_07480.
- H2O + CMP → Cytidine + Phosphate in the cytosol. Cytidine-5'-Monophosphate Phosphohydrolase (EC 3.1.3.5, 3.1.3.91), encoded by bana:BARAN1_0251 or vpn:A21D_00711 or hip:CGSHiEE_04680 or hay:C3V42_06475 or hpr:PARA_12590 or hiw:NTHI477_00146 or hpr:PARA_07480.
- UTP + Cytidine ⇌ UDP + CMP + H+ in the cytosol. UTP:cytidine 5'-phosphotransferase (EC 2.7.1.48), encoded by hpr:PARA_13830.
- ATP + Cytidine ⇌ ADP + CMP + H+ in the cytosol. ATP:cytidine 5'-phosphotransferase (EC 2.7.1.-, 2.7.1.213, 2.7.1.48), encoded by hpr:PARA_13830.
- GTP + Cytidine ⇌ GDP + CMP + H+ in the cytosol. GTP:cytidine 5'-phosphotransferase (EC 2.7.1.-, 2.7.1.48), encoded by hpr:PARA_13830.
- Hydracrylic acid + NADP ⇌ 3-Oxopropanoate + NADPH + H+ in the cytosol. 3-Hydroxypropionate:Nadp+ Oxidoreductase (EC 1.1.1.-, 1.1.1.298), encoded by hpr:PARA_16920.
- 2',3'-Cyclic UMP + H2O ⇌ 3'-UMP + H+ in the cytosol. 2',3'-Cyclic UMP 3'-nucleotidohydrolase (EC 3.1.4.16), encoded by vpn:A21D_00711 or hpr:PARA_03910 or hpr:PARA_05640.
- H2O + 3'-UMP → Phosphate + Uridine in the cytosol. 3'-nucleotidase (3'-UMP) (EC 3.1.3.6), encoded by vpn:A21D_00711 or hpr:PARA_03910 or hpr:PARA_05640.
- 2',3'-Cyclic CMP + H2O ⇌ 3'-CMP + H+ in the cytosol. 2',3'-Cyclic CMP 3'-nucleotidohydrolase (EC 3.1.4.16), encoded by vpn:A21D_00711 or hpr:PARA_03910 or hpr:PARA_05640.
- H2O + 3'-CMP → Phosphate + Cytidine in the cytosol. 3'-nucleotidase (3'-cMP) (EC 3.1.3.6), encoded by vpn:A21D_00711 or hpr:PARA_03910 or hpr:PARA_05640.
- UDP + ATP ⇌ UTP + ADP in the cytosol. ATP:UDP phosphotransferase (EC 2.7.4.6), encoded by hpr:PARA_02700.
- H2O + UTP → PPi + 2 H+ + UMP in the cytosol. Uridine triphosphate pyrophosphohydrolase (EC 3.6.1.19, 3.6.1.8), encoded by hpr:PARA_03980.
- H2O + ATP + L-Glutamine + UTP → ADP + Phosphate + L-Glutamate + CTP + 2 H+ in the cytosol. CTP synthase (EC 6.3.4.2), encoded by hhz:NCTC10839_00178 or hhm:BN341_18130.
- CDP + ATP ⇌ ADP + CTP in the cytosol. ATP:CDP phosphotransferase (EC 2.7.4.6), encoded by hpr:PARA_02700.
- CTP + H2O → PPi + CMP + 2 H+ in the cytosol. Ctp Diphosphohydrolase (Diphosphate-Forming) (EC 3.6.1.-, 3.6.1.65, 3.6.1.8), encoded by hpr:PARA_03980.
- H2O + CTP + H+ ⇌ NH3 + UTP in the cytosol. CTP aminohydrolase (EC 3.5.4.13), encoded by hpr:PARA_13820.
- ATP + NH3 + UTP → ADP + Phosphate + CTP + 2 H+ in the cytosol. Utp:Ammonia Ligase (Adp-Forming) (EC 6.3.4.2), encoded by hhz:NCTC10839_00178 or hhm:BN341_18130.
- 2'-Deoxy-5-hydroxymethylcytidine-5'-diphosphate + ATP ⇌ 2'-Deoxy-5-hydroxymethylcytidine-5'-triphosphate + ADP in the cytosol. Atp:2'-Deoxy-5-Hydroxymethylcytidine-5'-Diphosphate Phosphotransferase (EC 2.7.4.6), encoded by hpr:PARA_02700.
- 5-Methylcytosine + H2O + H+ ⇌ Thymine + NH3 in the cytosol. 5-Methylcytosine aminohydrolase (EC 3.5.4.1), encoded by bbay:A4V04_06110.
- H+ + Orotidylic acid → CO2 + UMP in the cytosol. ODCase (EC 4.1.1.23), encoded by hpr:PARA_14980.
- UppppU + H2O → UTP + H+ + UMP in the cytosol. P1,P4-Bis(5'-Uridyl)-Tetraphosphate Uridylohydrolase (EC 3.6.1.17), encoded by tne:Tneu_1993.
- H2O + 2 ATP + L-Glutamine + H2CO3 → Carbamoylphosphate + 2 ADP + Phosphate + L-Glutamate + 2 H+ in the cytosol. CARBPSYN-RXN (EC 6.3.5.5), encoded by haxi:HAALTHF_04080n.
- H2O + UDP-glucose → 2 H+ + Glucose-1-phosphate + UMP in the cytosol. Udpglucose Pyrophosphohydrolase (EC 3.6.1.45, 3.6.1.8, 3.6.1.9), encoded by hpr:PARA_03980.
- ATP + CMP + H+ ⇌ ADP + CDP in the cytosol. Cytidylate Kinase (EC 2.7.4.14, 2.7.4.25), encoded by hpr:PARA_14930.

Genes: hay:C3V42_01215, hpr:PARA_09290, mann:GM695_05425, bana:BARAN1_0251, vpn:A21D_00711, hip:CGSHiEE_04680, hay:C3V42_06475, hpr:PARA_12590, hiw:NTHI477_00146, hpr:PARA_19490, hpr:PARA_07480, hpr:PARA_05450, hpr:PARA_16920, hpr:PARA_16250, hpr:PARA_03910, hpr:PARA_05640, hpr:PARA_05480, hpr:PARA_00170, cst:CLOST_0588, hpr:PARA_00720, hpr:PARA_03100, hpr:PARA_16640, hpr:PARA_02700, abra:BN85316640, oat:OAN307_c37770, hpr:PARA_18200, hpr:PARA_18220, bbay:A4V04_06110, hpr:PARA_01030, hpr:PARA_10090, hpr:PARA_14930, hpr:PARA_14980, sali:L593_11230, hpr:PARA_12780, goq:ACH46_10195, halr:EFA46_010485, hpr:PARA_07960, hpr:PARA_06210, hpr:PARA_07770, tne:Tneu_1993, haxi:HAALTHF_04080n, hpr:PARA_03980, hhz:NCTC10839_00178, hhm:BN341_18130, hpr:PARA_13830, sor:SOR_1205, hpr:PARA_13820